Starch and sucrose metabolism in an organism or community that the file does not name
Subsystem of SRR9275238.asm1 (Gibbons-Lab/2021_microbiome_course_data), a genome-scale metabolic model of an organism or community that the file does not name. It holds 13 reactions and 11 genes.
The model file names no subsystems; reactions are grouped by the subsystem or pathway that their identifiers have in BiGG, VMH, KEGG or MetaCyc, so a group may be only a fragment of its pathway.

1. Beta-glucosidase (BGLA), EC 3.2.1.21, 3.2.1.74
   Cellobiose + H2O <-> 2 D-Glucose  (cytosol)
   Genes: k141_43_31

2. Maltose 6  phosphate glucosidase (MAL6PG), EC 3.2.1.122
   H2O + Maltose 6'-phosphate <-> D-Glucose 6-phosphate + D-Glucose  (cytosol)

3. FFSD_2
   H2O + Sucrose 6-phosphate -> Beta-D-fructose + D-Glucose 6-phosphate  (cytosol)
   Genes: k141_21_26

4. Glycogen synthase  ADPGlc   4 units (GLCS3_1)
   4 ADPglucose -> 4 ADP + Glycogen 4 units linear glucan + 4 H+  (cytosol)

5. 1 4 alpha glucan branching enzyme  glyg4n   bglyg4n (GLBRAN3)
   Glycogen 4 units linear glucan -> Branching glycogen 4 units  (cytosol)
   Genes: k141_37_40

6. Glycogen phosphorylase  4 units (GLCP4)
   Branching glycogen 4 units + 4 Phosphate -> 4 D-Glucose 1-phosphate  (cytosol)
   Genes: k141_55_32

7. Glycogen debranching enzyme  bglyg4n   glyg4n (GLDBRAN3)
   Branching glycogen 4 units -> Glycogen 4 units linear glucan  (cytosol)
   Genes: k141_37_57

8. Glycogen phosphorylase  4 units (GLCP3)
   Glycogen 4 units linear glucan + 4 Phosphate -> 4 D-Glucose 1-phosphate  (cytosol)
   Genes: k141_55_32

9. Isoamylase (ISOAML)
   Branching glycogen 4 units + H2O -> Maltotetraose  (cytosol)
   Genes: k141_37_57

10. RXN-12960 (MAK)
   ATP + Maltose <-> ADP + H+ + Alpha-maltose 1-phosphate  (cytosol)
   Genes: k141_50_58

11. Maltosyltransferase  4 units specific (MALTT)
   2 Alpha-maltose 1-phosphate -> Glycogen 4 units linear glucan + 2 Phosphate  (cytosol)
   Genes: k141_0_82

12. Alpha glucosidase (MALT), EC 3.2.1.20
   H2O + Maltose -> 2 D-Glucose  (cytosol)
   Genes: k141_13_3 or k141_13_5 or k141_7_14

13. MNXR86162 (PEPA)
   Maltose + Phosphate -> H2O + Maltose 6'-phosphate  (cytosol)
   Genes: k141_29_5